A KEGG organism pathway
Organism: Sphingomonas bisphenolicum (Prokaryotes > Bacteria > Alphaproteobacteria > Sphingomonas) (part 2 of 2)
The steps and any description are KEGG's general ones. This genome's genes are matched to them by orthology.

Reaction sequence 14 (genes listed for only part of it):
Step 2: 4-Hydroxybenzoate + all-trans-Polyprenyl diphosphate => 4-Hydroxy-3-polyprenylbenzoate. all-trans-Polyprenyl diphosphate + 4-Hydroxybenzoate <=> 4-Hydroxy-3-polyprenylbenzoate + Diphosphate (R05000, EC 2.5.1.39). Catalysed by 4-hydroxybenzoate polyprenyltransferase: ubiA (SBA_ch1_08270).
Step 3: 4-Hydroxy-3-polyprenylbenzoate => 2-Polyprenylphenol. Reaction R04985. No gene is listed for this step.
Step 4: 2-Polyprenylphenol => 2-Polyprenyl-6-hydroxyphenol. Reaction R08768. No gene is listed for this step.
Step 5: 2-Polyprenyl-6-hydroxyphenol => 2-Polyprenyl-6-methoxyphenol. 2-Polyprenyl-6-hydroxyphenol + S-Adenosyl-L-methionine <=> 2-Polyprenyl-6-methoxyphenol + S-Adenosyl-L-homocysteine (R08769, EC 2.1.1.222). Catalysed by 2-polyprenyl-6-hydroxyphenyl methylase / 3-demethylubiquinone-9 3-methyltransferase: ubiG (SBA_ch1_14930).
Step 6: 2-Polyprenyl-6-methoxyphenol => 2-Methoxy-6-all-trans-polyprenyl-1,4-benzoquinol. 2-Polyprenyl-6-methoxyphenol + Oxygen <=> 2-Methoxy-6-all-trans-polyprenyl-1,4-benzoquinol + H2O (R12658, EC 1.14.13.-). Catalysed by 2-octaprenyl-6-methoxyphenol hydroxylase: SBA_ch1_09010.
Step 7: 2-Methoxy-6-all-trans-polyprenyl-1,4-benzoquinol => 5-Methoxy-2-methyl-3-(all-trans-polyprenyl)benzene-1,4-diol. S-Adenosyl-L-methionine + 2-Methoxy-6-all-trans-polyprenyl-1,4-benzoquinol <=> S-Adenosyl-L-homocysteine + 5-Methoxy-2-methyl-3-(all-trans-polyprenyl)benzene-1,4-diol (R09737, EC 2.1.1.201). Catalysed by demethylmenaquinone methyltransferase / 2-methoxy-6-polyprenyl-1,4-benzoquinol methylase: ubiE (SBA_ch1_12860).
Step 8: 5-Methoxy-2-methyl-3-(all-trans-polyprenyl)benzene-1,4-diol => 3-Demethylubiquinol. 5-Methoxy-2-methyl-3-(all-trans-polyprenyl)benzene-1,4-diol + Reduced acceptor + Oxygen <=> 3-Demethylubiquinol + Acceptor + H2O (R12067, EC 1.14.99.60). Catalysed by 3-demethoxyubiquinol 3-hydroxylase: coq7 (SBA_ch1_09310).
Step 9: 3-Demethylubiquinol => Ubiquinol. S-Adenosyl-L-methionine + 3-Demethylubiquinol <=> S-Adenosyl-L-homocysteine + Ubiquinol (R12657, EC 2.1.1.64). Catalysed by 2-polyprenyl-6-hydroxyphenyl methylase / 3-demethylubiquinone-9 3-methyltransferase: ubiG.

Reaction sequence 15 (genes listed for only part of it):
Step 1: L-Glutamyl-tRNA(Glu) => (S)-4-Amino-5-oxopentanoate. Reaction R04109. No gene is listed for this step.
Step 2: (S)-4-Amino-5-oxopentanoate => 5-Aminolevulinate. Reaction R02272. No gene is listed for this step.
Step 3: 5-Aminolevulinate => Porphobilinogen. Reaction R00036 (SBA_ch1_33330), as in step 4 of reaction sequence 12.
Step 4: Porphobilinogen => Hydroxymethylbilane. Reaction R00084 (hemC), as in step 5 of reaction sequence 12.
Step 5: Hydroxymethylbilane => Uroporphyrinogen III. Reaction R03165 (SBA_ch1_07060), as in step 6 of reaction sequence 12.
Step 6: Uroporphyrinogen III => Precorrin 2. 2 S-Adenosyl-L-methionine + Uroporphyrinogen III <=> 2 S-Adenosyl-L-homocysteine + Precorrin 2 (R03194, EC 2.1.1.107). Catalysed by uroporphyrin-III C-methyltransferase / precorrin-2 dehydrogenase / sirohydrochlorin ferrochelatase: SBA_ch1_00320; uroporphyrin-III C-methyltransferase: SBA_ch1_31980, SBA_ch1_34280.
Step 7: Precorrin 2 => Sirohydrochlorin. Precorrin 2 + NAD+ <=> Sirohydrochlorin + NADH + H+ (R03947, EC 1.3.1.76). Catalysed by uroporphyrin-III C-methyltransferase / precorrin-2 dehydrogenase / sirohydrochlorin ferrochelatase: SBA_ch1_00320.
Step 8: Sirohydrochlorin => Siroheme. Siroheme + 2 H+ <=> Fe2+ + Sirohydrochlorin (R02864, EC 4.99.1.4). Catalysed by uroporphyrin-III C-methyltransferase / precorrin-2 dehydrogenase / sirohydrochlorin ferrochelatase: SBA_ch1_00320.

Reaction sequence 16 (genes listed for only part of it):
Step 1: Sulfur-carrier protein => Adenylyl-[sulfur-carrier protein]. Reaction R07459. No gene is listed for this step.
Step 2: Adenylyl-[sulfur-carrier protein] => Thiocarboxy-[sulfur-carrier protein]. Reaction R07461. No gene is listed for this step.
Step 3: New starting compound: L-Tyrosine => Iminoglycine. Reaction R10246. No gene is listed for this step.
Step 4: 1-Deoxy-D-xylulose 5-phosphate + Iminoglycine + Thiocarboxy-[sulfur-carrier protein] => 2-[(2R,5Z)-2-Carboxy-4-methylthiazol-5(2H)-ylidene]ethyl phosphate. 1-Deoxy-D-xylulose 5-phosphate + Iminoglycine + Thiocarboxy-[sulfur-carrier protein] <=> 2-[(2R,5Z)-2-Carboxy-4-methylthiazol-5(2H)-ylidene]ethyl phosphate + Sulfur-carrier protein + 2 H2O (R10247, EC 2.8.1.10). Catalysed by thiazole synthase: thiG (SBA_ch1_36400).
Step 5: 2-[(2R,5Z)-2-Carboxy-4-methylthiazol-5(2H)-ylidene]ethyl phosphate => 2-(2-Carboxy-4-methylthiazol-5-yl)ethyl phosphate. Reaction R09977. No gene is listed for this step.
Step 6: New starting compound: Aminoimidazole ribotide => 4-Amino-2-methyl-5-(phosphooxymethyl)pyrimidine. Aminoimidazole ribotide + S-Adenosyl-L-methionine <=> 4-Amino-2-methyl-5-(phosphooxymethyl)pyrimidine + 5'-Deoxyadenosine + L-Methionine + Formate + CO (R03472, EC 4.1.99.17). Catalysed by phosphomethylpyrimidine synthase: thiC (SBA_ch1_04910).
Step 7: 4-Amino-2-methyl-5-(phosphooxymethyl)pyrimidine => 4-Amino-5-hydroxymethyl-2-methylpyrimidine diphosphate. ATP + 4-Amino-2-methyl-5-(phosphooxymethyl)pyrimidine <=> ADP + 4-Amino-5-hydroxymethyl-2-methylpyrimidine diphosphate (R04509, EC 2.7.4.7). Catalysed by hydroxymethylpyrimidine/phosphomethylpyrimidine kinase: SBA_ch1_16500.
Step 8: 4-Amino-5-hydroxymethyl-2-methylpyrimidine diphosphate + 2-(2-Carboxy-4-methylthiazol-5-yl)ethyl phosphate => Thiamin monophosphate. 4-Amino-5-hydroxymethyl-2-methylpyrimidine diphosphate + 2-(2-Carboxy-4-methylthiazol-5-yl)ethyl phosphate <=> Thiamin monophosphate + Diphosphate + CO2 (R10712, EC 2.5.1.3). Catalysed by thiamine-phosphate pyrophosphorylase: SBA_ch1_05440, thiE (SBA_ch1_22680).
Step 9: Thiamin monophosphate => Thiamin diphosphate. ATP + Thiamin monophosphate <=> ADP + Thiamin diphosphate (R00617, EC 2.7.4.16). Catalysed by thiamine-monophosphate kinase: thiL (SBA_ch1_07560).

Reaction sequence 17 (genes listed for only part of it):
Step 1: D-Erythrose 4-phosphate <=> 4-Phospho-D-erythronate. Reaction R01825. No gene is listed for this step.
Step 2: 4-Phospho-D-erythronate <=> 2-Oxo-3-hydroxy-4-phosphobutanoate. Reaction R04210. No gene is listed for this step.
Step 3: 2-Oxo-3-hydroxy-4-phosphobutanoate <=> O-Phospho-4-hydroxy-L-threonine. O-Phospho-4-hydroxy-L-threonine + 2-Oxoglutarate <=> 2-Oxo-3-hydroxy-4-phosphobutanoate + L-Glutamate (R05085, EC 2.6.1.52). Catalysed by phosphoserine aminotransferase: SBA_ch1_11500.
Step 4: O-Phospho-4-hydroxy-L-threonine => 2-Amino-3-oxo-4-phosphonooxybutyrate. O-Phospho-4-hydroxy-L-threonine + NAD+ <=> 2-Amino-3-oxo-4-phosphonooxybutyrate + NADH + H+ (R05681, EC 1.1.1.262). Catalysed by 4-hydroxythreonine-4-phosphate dehydrogenase: pdxA3 (SBA_ch1_15250).
Step 5: 2-Amino-3-oxo-4-phosphonooxybutyrate => 3-Amino-2-oxopropyl phosphate. 2-Amino-3-oxo-4-phosphonooxybutyrate <=> 3-Amino-2-oxopropyl phosphate + CO2 (R07406, EC 1.1.1.262). Catalysed by 4-hydroxythreonine-4-phosphate dehydrogenase: pdxA3.
Step 6: 3-Amino-2-oxopropyl phosphate => Pyridoxine phosphate. 3-Amino-2-oxopropyl phosphate + 1-Deoxy-D-xylulose 5-phosphate <=> Pyridoxine phosphate + Orthophosphate + 2 H2O (R05838, EC 2.6.99.2). Catalysed by pyridoxine 5-phosphate synthase: pdxJ (SBA_ch1_03950).
Step 7: Pyridoxine phosphate => Pyridoxal phosphate. Pyridoxine phosphate + Oxygen <=> Hydrogen peroxide + Pyridoxal phosphate (R00278, EC 1.4.3.5). Catalysed by pyridoxamine 5'-phosphate oxidase: pdxH (SBA_ch1_11600).

Reaction sequence 18 (genes listed for only part of it):
Step 1: 5-Amino-6-(1-D-ribitylamino)uracil => 5-Amino-5-(4-hydroxybenzyl)-6-(D-ribitylimino)-5,6-dihydrouracil. Reaction R12161. No gene is listed for this step.
Step 2: 5-Amino-5-(4-hydroxybenzyl)-6-(D-ribitylimino)-5,6-dihydrouracil => 7,8-Didemethyl-8-hydroxy-5-deazariboflavin. Reaction R12162. No gene is listed for this step.
Step 3: New starting compound: (2S)-2-Phospholactate => (2S)-Lactyl-2-diphospho-5'-guanosine. (2S)-2-Phospholactate + GTP <=> (2S)-Lactyl-2-diphospho-5'-guanosine + Diphosphate (R09397, EC 2.7.7.68). Catalysed by 2-phospho-L-lactate/phosphoenolpyruvate guanylyltransferase: cofC (SBA_ch2_1020).
Step 4: (2S)-Lactyl-2-diphospho-5'-guanosine + 7,8-Didemethyl-8-hydroxy-5-deazariboflavin => Coenzyme F420-0. 7,8-Didemethyl-8-hydroxy-5-deazariboflavin + (2S)-Lactyl-2-diphospho-5'-guanosine <=> Coenzyme F420-0 + GMP (R09398, EC 2.7.8.28). Catalysed by LPPG:FO 2-phospho-L-lactate transferase: SBA_ch2_1010.
Step 5: Coenzyme F420-0 => Coenzyme F420-1. Coenzyme F420-0 + GTP + L-Glutamate <=> Coenzyme F420-1 + GDP + Orthophosphate (R09399, EC 6.3.2.31). Catalysed by coenzyme F420-0:L-glutamate ligase / coenzyme F420-1:gamma-L-glutamate ligase: SBA_ch2_1000.
Step 6: Coenzyme F420-1 => Coenzyme F420. Coenzyme F420-1 + GTP + L-Glutamate <=> Coenzyme F420 + GDP + Orthophosphate (R09400, EC 6.3.2.34). Catalysed by coenzyme F420-0:L-glutamate ligase / coenzyme F420-1:gamma-L-glutamate ligase: SBA_ch2_1000.

Reaction sequence 19 (genes listed for only part of it):
Step 1: Tetrahydrofolate => 5,10-Methylenetetrahydrofolate. 5,10-Methylenetetrahydrofolate + Glycine + H2O <=> Tetrahydrofolate + L-Serine (R00945, EC 2.1.2.1). Catalysed by glycine hydroxymethyltransferase: glyA1 (SBA_ch1_29600).
Step 2: 5,10-Methylenetetrahydrofolate <=> 5,10-Methenyltetrahydrofolate. 5,10-Methylenetetrahydrofolate + NADP+ <=> 5,10-Methenyltetrahydrofolate + NADPH (R01220, EC 1.5.1.5). Catalysed by methylenetetrahydrofolate dehydrogenase (NADP+) / methenyltetrahydrofolate cyclohydrolase: folD_1 (SBA_ch1_00570), folD_2 (SBA_ch1_19810), folD2 (SBA_ch2_3290), folD (SBA_ch2_5460).
Step 3: 5,10-Methenyltetrahydrofolate <=> 10-Formyltetrahydrofolate. 5,10-Methenyltetrahydrofolate + H2O <=> 10-Formyltetrahydrofolate + H+ (R01655, EC 3.5.4.9). Catalysed by methylenetetrahydrofolate dehydrogenase (NADP+) / methenyltetrahydrofolate cyclohydrolase: folD_1, folD_2, folD2, folD.
Step 4: 10-Formyltetrahydrofolate => Tetrahydrofolate. Reaction R00943. No gene is listed for this step.

Reaction sequence 20 (genes listed for only part of it):
Step 1: L-Valine <=> 3-Methyl-2-oxobutanoic acid. L-Valine + 2-Oxoglutarate <=> 3-Methyl-2-oxobutanoic acid + L-Glutamate (R01214, EC 2.6.1.42). Catalysed by branched-chain amino acid aminotransferase: ilvE (SBA_ch1_08990).
Step 2: 3-Methyl-2-oxobutanoic acid => 2-Dehydropantoate. 5,10-Methylenetetrahydrofolate + 3-Methyl-2-oxobutanoic acid + H2O <=> Tetrahydrofolate + 2-Dehydropantoate (R01226, EC 2.1.2.11). Catalysed by 3-methyl-2-oxobutanoate hydroxymethyltransferase: panB (SBA_ch1_15670).
Step 3: 2-Dehydropantoate => (R)-Pantoate. Reaction R02472. No gene is listed for this step.
Step 4: New starting compound: L-Aspartate => beta-Alanine. Reaction R00489. No gene is listed for this step.
Step 5: (R)-Pantoate + beta-Alanine => Pantothenate. ATP + (R)-Pantoate + beta-Alanine <=> AMP + Diphosphate + Pantothenate (R02473, EC 6.3.2.1). Catalysed by pantoate--beta-alanine ligase: panC (SBA_ch1_05670).

Further reactions:
- Cobyrinate => Cob(II)yrinate a,c diamide. Cobyrinate + 2 L-Glutamine + 2 ATP + 2 H2O <=> Cob(II)yrinate a,c diamide + 2 L-Glutamate + 2 ADP + 2 Orthophosphate (R05815, EC 6.3.5.11). Catalysed by cobyrinic acid a,c-diamide synthase: cobB (SBA_ch2_6470).
- Hydrogenobyrinate => Hydrogenobyrinate a,c diamide. Hydrogenobyrinate + 2 L-Glutamine + 2 ATP + 2 H2O <=> Hydrogenobyrinate a,c diamide + 2 Orthophosphate + 2 L-Glutamate + 2 ADP (R05224, EC 6.3.5.9). Catalysed by cobyrinic acid a,c-diamide synthase: cobB.
- Hydrogenobyrinate a,c diamide => Cob(II)yrinate a,c diamide. Hydrogenobyrinate a,c diamide + Cobalt ion + ATP + H2O <=> Cob(II)yrinate a,c diamide + Orthophosphate + ADP + H+ (R05227, EC 6.6.1.2). Catalysed by cobaltochelatase CobN: cobN (SBA_ch2_1930); cobaltochelatase CobS: SBA_ch1_08570; cobaltochelatase CobT: SBA_ch1_08540.
- Demethylmenaquinol => Menaquinol. Demethylmenaquinol + S-Adenosyl-L-methionine <=> Menaquinol + S-Adenosyl-L-homocysteine (R09736, EC 2.1.1.163). Catalysed by demethylmenaquinone methyltransferase / 2-methoxy-6-polyprenyl-1,4-benzoquinol methylase: ubiE.
- Coproporphyrin III => Fe-coproporphyrin III. Fe-coproporphyrin III + 2 H+ <=> Coproporphyrin III + Fe2+ (R11329, EC 4.99.1.9). Catalysed by protoporphyrin/coproporphyrin ferrochelatase: hemH.
- D-Fructose 6-phosphate => D-Mannose 6-phosphate. D-Mannose 6-phosphate <=> D-Fructose 6-phosphate (R00772, EC 5.3.1.8). Catalysed by mannose-6-phosphate isomerase: SBA_pBAR3_1560.
- Glycine => 5-Aminolevulinate. Succinyl-CoA + Glycine <=> 5-Aminolevulinate + CoA + CO2 (R00830, EC 2.3.1.37). Catalysed by 5-aminolevulinate synthase: hemA (SBA_ch1_24940).
- 6-(Hydroxymethyl)-7,8-dihydropterin => Dihydropteroate. 6-(Hydroxymethyl)-7,8-dihydropterin + 4-Aminobenzoate <=> Dihydropteroate + H2O (R03066, EC 2.5.1.15). Catalysed by dihydropteroate synthase: SBA_ch1_35920.
- 6-Hydroxymethyl-7,8-dihydropterin diphosphate => Dihydropteroate. 6-Hydroxymethyl-7,8-dihydropterin diphosphate + 4-Aminobenzoate <=> Diphosphate + Dihydropteroate (R03067, EC 2.5.1.15). Catalysed by dihydropteroate synthase: SBA_ch1_35920.
- Dihydropteroate => Dihydrofolate. ATP + Dihydropteroate + L-Glutamate <=> ADP + Orthophosphate + Dihydrofolate (R02237, EC 6.3.2.12, 6.3.2.17). Catalysed by dihydrofolate synthase / folylpolyglutamate synthase: folC (SBA_ch1_29110).
- Dihydrofolate <=> Tetrahydrofolate. Tetrahydrofolate + NAD+ <=> Dihydrofolate + NADH + H+ (R00936, EC 1.5.1.3). Catalysed by dihydrofolate reductase: folA (SBA_ch1_18360).
- Dihydrofolate <=> Tetrahydrofolate. Tetrahydrofolate + NADP+ <=> Dihydrofolate + NADPH + H+ (R00939, EC 1.5.1.3). Catalysed by dihydrofolate reductase: folA.
- D-Glucose 1-phosphate => UDP-glucose. UTP + D-Glucose 1-phosphate <=> Diphosphate + UDP-glucose (R00289, EC 2.7.7.9). Catalysed by UTP--glucose-1-phosphate uridylyltransferase: galU (SBA_ch1_07290).
- UDP-glucose => UDP-glucuronate. UDP-glucose + H2O + 2 NAD+ <=> UDP-glucuronate + 2 NADH + 2 H+ (R00286, EC 1.1.1.22). Catalysed by UDPglucose 6-dehydrogenase: ugdH (SBA_ch1_26620).
- L-Gulonate => L-Gulono-1,4-lactone. L-Gulono-1,4-lactone + H2O <=> L-Gulonate (R02933, EC 3.1.1.17). Catalysed by gluconolactonase: SBA_ch2_0090, SBA_ch2_7910.
- 3-Aminopropanal => beta-Alanine. 3-Aminopropanal + NAD+ + H2O <=> beta-Alanine + NADH + H+ (R00904, EC 1.2.1.3). Catalysed by aldehyde dehydrogenase (NAD+): SBA_ch1_19020, SBA_ch1_21270, SBA_ch2_0070, SBA_ch2_1810, SBA_ch2_5360, SBA_ch2_6300, SBA_ch2_6330, SBA_ch2_7050, SBA_ch2_7790.
- 8-Amino-7-(carboxyamino)nonanoate => Dethiobiotin. 8-Amino-7-(carboxyamino)nonanoate + ATP <=> Dethiobiotin + ADP + Orthophosphate (R12934, EC 6.3.3.3). Catalysed by dethiobiotin synthetase: bioD.
- Chorismate => 4-Amino-4-deoxychorismate. Chorismate + L-Glutamine <=> 4-Amino-4-deoxychorismate + L-Glutamate (R01716, EC 2.6.1.85). Catalysed by para-aminobenzoate synthetase component I: SBA_ch1_12700.
- 4-Amino-4-deoxychorismate => 4-Aminobenzoate. 4-Amino-4-deoxychorismate <=> 4-Aminobenzoate + Pyruvate (R05553, EC 4.1.3.38). Catalysed by 4-amino-4-deoxychorismate lyase: SBA_ch1_12710.
- Phylloquinone => Phylloquinol. Phylloquinone + NADH + H+ <=> Phylloquinol + NAD+ (R03816, EC 1.6.5.2). Catalysed by NAD(P)H dehydrogenase (quinone): SBA_ch1_32220; NAD(P)H dehydrogenase (quinone): SBA_ch2_6500.
- Heme => Heme O. Heme + H2O + trans,trans-Farnesyl diphosphate <=> Heme O + Diphosphate (R07411, EC 2.5.1.141). Catalysed by heme o synthase: ctaB (SBA_ch1_03900).
- Heme O => Heme A. Heme O + H2O + 2 Acceptor <=> Heme A + 2 Reduced acceptor (R07412, EC 1.17.99.9). Catalysed by heme a synthase: ctaA (SBA_ch1_35770).
- GTP => 7,8-Dihydroneopterin 3'-triphosphate. GTP + H2O <=> 7,8-Dihydroneopterin 3'-triphosphate + Formate (R00424, EC 3.5.4.16). Catalysed by GTP cyclohydrolase IA: folE (SBA_ch1_33090).
- 4-Methyl-5-(2-phosphooxyethyl)thiazole + 4-Amino-5-hydroxymethyl-2-methylpyrimidine diphosphate => Thiamin monophosphate. 4-Amino-5-hydroxymethyl-2-methylpyrimidine diphosphate + 4-Methyl-5-(2-phosphooxyethyl)thiazole <=> Diphosphate + Thiamin monophosphate (R03223, EC 2.5.1.3). Catalysed by thiamine-phosphate pyrophosphorylase: SBA_ch1_05440, thiE.
- Menaquinone => Menaquinol. Menaquinone + H+ + NADH <=> Menaquinol + NAD+ (R02964, EC 1.6.5.2). Catalysed by NAD(P)H dehydrogenase (quinone): SBA_ch1_32220; NAD(P)H dehydrogenase (quinone): SBA_ch2_6500.
- NAD+ => NADP+. ATP + NAD+ <=> ADP + NADP+ (R00104, EC 2.7.1.23). Catalysed by NAD+ kinase: nadK (SBA_ch1_30530).
- Dihydrofolate <=> Folate. Dihydrofolate + NAD+ <=> Folate + NADH + H+ (R02235, EC 1.5.1.3). Catalysed by dihydrofolate reductase: folA.
- Folate => Tetrahydrofolate. Tetrahydrofolate + 2 NAD+ <=> Folate + 2 NADH + 2 H+ (R00937, EC 1.5.1.3). Catalysed by dihydrofolate reductase: folA.
- Tetrahydrofolate <=> THF-L-glutamate. ATP + Tetrahydrofolate + L-Glutamate <=> ADP + Orthophosphate + THF-L-glutamate (R00942, EC 6.3.2.17). Catalysed by dihydrofolate synthase / folylpolyglutamate synthase: folC.
- Folate => Tetrahydrofolate. Tetrahydrofolate + 2 NADP+ <=> Folate + 2 NADPH + 2 H+ (R00940, EC 1.5.1.3). Catalysed by dihydrofolate reductase: folA.
- Dihydrofolate <=> Folate. Dihydrofolate + NADP+ <=> Folate + NADPH + H+ (R02236, EC 1.5.1.3). Catalysed by dihydrofolate reductase: folA.
- UDP-glucuronate <=> UDP-D-galacturonate (R01385, EC 5.1.3.6). Catalysed by UDP-glucuronate 4-epimerase: SBA_ch1_01750.
- 4-Amino-5-hydroxymethyl-2-methylpyrimidine => 4-Amino-2-methyl-5-(phosphooxymethyl)pyrimidine. ATP + 4-Amino-5-hydroxymethyl-2-methylpyrimidine <=> ADP + 4-Amino-2-methyl-5-(phosphooxymethyl)pyrimidine (R03471, EC 2.7.1.49). Catalysed by hydroxymethylpyrimidine/phosphomethylpyrimidine kinase: SBA_ch1_16500.
- Enzyme N6-(dihydrolipoyl)lysine <=> Enzyme N6-(lipoyl)lysine. Enzyme N6-(dihydrolipoyl)lysine + NAD+ <=> Enzyme N6-(lipoyl)lysine + NADH + H+ (R07618, EC 1.8.1.4). Catalysed by dihydrolipoyl dehydrogenase: SBA_ch1_26220, SBA_ch1_33690.
- L-Methionine => S-Adenosyl-L-methionine. Orthophosphate + Diphosphate + S-Adenosyl-L-methionine <=> ATP + L-Methionine + H2O (R00177, EC 2.5.1.6). Catalysed by S-adenosylmethionine synthetase: metK (SBA_ch1_20140).
- Cob(I)alamin => Cobamide coenzyme. ATP + Cob(I)alamin <=> Triphosphate + Cobamide coenzyme (R01492, EC 2.5.1.17). Catalysed by cob(I)alamin adenosyltransferase: SBA_ch1_01010; cob(I)alamin adenosyltransferase: cobO.
- 3-(4-Hydroxyphenyl)pyruvate => Homogentisate. 3-(4-Hydroxyphenyl)pyruvate + Oxygen <=> Homogentisate + CO2 (R02521, EC 1.13.11.27). Catalysed by 4-hydroxyphenylpyruvate dioxygenase: SBA_ch1_11310.
- L-Cysteine => [Enzyme]-S-sulfanylcysteine. [Enzyme]-cysteine + L-Cysteine <=> [Enzyme]-S-sulfanylcysteine + L-Alanine (R07460, EC 2.8.1.7). Catalysed by cysteine desulfurase: iscS (SBA_ch1_29530), SBA_ch1_29540, iscS (SBA_pBAR3_2310).
- Reduced FMN => Dimethylbenzimidazole. Reduced FMN + Oxygen <=> Dimethylbenzimidazole + D-Erythrose 4-phosphate + H2O (R09083, EC 1.13.11.79). Catalysed by 5,6-dimethylbenzimidazole synthase: SBA_ch1_32960.
- 7,8-Dihydrobiopterin => Tetrahydrobiopterin. Tetrahydrobiopterin + NADP+ <=> 7,8-Dihydrobiopterin + NADPH + H+ (R11765, EC 1.5.1.3). Catalysed by dihydrofolate reductase: folA.
- THF-polyglutamate <=> THF-polyglutamate. ATP + THF-polyglutamate(n) + L-Glutamate <=> ADP + Orthophosphate + THF-polyglutamate(n+1) (R04241, EC 6.3.2.17). Catalysed by dihydrofolate synthase / folylpolyglutamate synthase: folC.

This pathway is Biosynthesis of cofactors - Sphingomonas bisphenolicum.
KEGG pathway sbin01240

Modules complete in this genome:
- Adenine ribonucleotide biosynthesis, IMP => ADP,ATP (M00049)
- Pyrimidine ribonucleotide biosynthesis, UMP => UDP/UTP,CDP/CTP (M00052)
- NAD biosynthesis, aspartate => quinolinate => NAD (M00115)
- Glutathione biosynthesis, glutamate => glutathione (M00118)
- Coenzyme A biosynthesis, pantothenate => CoA (M00120)
- Cobalamin biosynthesis, cobyrinate a,c-diamide => cobalamin (M00122)
- Biotin biosynthesis, pimeloyl-ACP/CoA => biotin (M00123)
- Lipoic acid biosynthesis, plants and bacteria, octanoyl-ACP => dihydrolipoyl-E2/H (M00881)
- Molybdenum cofactor biosynthesis, GTP => molybdenum cofactor (M00880)
